Pathway: Biosynthesis of secondary metabolites - Capsicum annuum (peppers) (part 4 of 5)
KEGG pathway cann01110
Organism: Capsicum annuum (peppers) (Eukaryotes > Plants > Eudicots > Nightshade family)
Genes are placed on KEGG's reference pathway by orthology. The organism may not use every step.

[Further reactions]
  cis-Zeatin <=> O-beta-D-Glucopyranosyl-cis-zeatin. UDP-glucose + cis-Zeatin <=> UDP + O-beta-D-Glucopyranosyl-cis-zeatin (R07260, EC 2.4.1.215). Catalysed by cis-zeatin O-glucosyltransferase: 107840798, 107840861, 107840875, 107840878, 107840880, 107841797, 107841799, 107841803, 107841821, 107843840, 107843843, 107843844, 107843909, 107843910, 107844699, 107845158, 107845171, 107846166, 107846926, 107847678, 107852449, 107853863, 107853906, 107854634, 107855121, 107864122, 107867342, 107870022, 107870025, 107870472, 107870473, 107870474, 107871607, 107872369, 107872873, 107872877, 107873850, 107877501, 107878068, 124891644, 124898655.
  Dimethylallyl diphosphate <=> N6-(delta2-Isopentenyl)-adenosine 5'-monophosphate. Dimethylallyl diphosphate + AMP <=> Diphosphate + N6-(delta2-Isopentenyl)-adenosine 5'-monophosphate (R04038, EC 2.5.1.27). Catalysed by adenylate dimethylallyltransferase (cytokinin synthase): 107842013, 107845616, 107846900, 107857008, 107874434, 107874513.
  N6-(delta2-Isopentenyl)-adenosine 5'-monophosphate <=> trans-Zeatin riboside monophosphate. N6-(delta2-Isopentenyl)-adenosine 5'-monophosphate + [Reduced NADPH---hemoprotein reductase] + Oxygen <=> trans-Zeatin riboside monophosphate + [Oxidized NADPH---hemoprotein reductase] + H2O (R08055). Catalysed by cytokinin trans-hydroxylase: 107860043.
  Dihydrozeatin <=> Dihydrozeatin-O-glucoside. Dihydrozeatin + UDP-glucose <=> Dihydrozeatin-O-glucoside + UDP (R08076, EC 2.4.1.-). Catalysed by UDP-glucosyltransferase 73C: 107842253, 107843377, 107843379, 107843594, 107875785, 107875787, 107875788, 107875790, 124887635.
  N6-(Delta2-Isopentenyl)-adenine <=> Adenine. N6-(Delta2-Isopentenyl)-adenine + H2O + Acceptor <=> Adenine + 3-Methyl-2-butenal + Reduced acceptor (R05708, EC 1.5.99.12). Catalysed by cytokinin dehydrogenase: 107841095, 107841831, 107843853, 107852795, 107854914, 107855627, 107864236, 107866953, 107870932.
  Dimethylallyl diphosphate <=> Isopentenyladenosine-5'-triphosphate. Dimethylallyl diphosphate + ATP <=> Isopentenyladenosine-5'-triphosphate + Diphosphate (R08051, EC 2.5.1.112). Catalysed by adenylate dimethylallyltransferase (cytokinin synthase): 107842013, 107845616, 107846900, 107857008, 107874434, 107874513.
  Isopentenyladenosine-5'-triphosphate <=> trans-Zeatin riboside triphosphate. Isopentenyladenosine-5'-triphosphate + [Reduced NADPH---hemoprotein reductase] + Oxygen <=> trans-Zeatin riboside triphosphate + [Oxidized NADPH---hemoprotein reductase] + H2O (R08053). Catalysed by cytokinin trans-hydroxylase: 107860043.
  Dimethylallyl diphosphate <=> 1-Hydroxy-2-methyl-2-butenyl 4-diphosphate. Dimethylallyl diphosphate + 2 Oxidized ferredoxin + H2O <=> 1-Hydroxy-2-methyl-2-butenyl 4-diphosphate + 2 Reduced ferredoxin + 2 H+ (R08210, EC 1.17.7.4). Catalysed by 4-hydroxy-3-methylbut-2-en-1-yl diphosphate reductase: 107840382.
  Menaquinone <=> Menaquinol. Menaquinone + H+ + NADH <=> Menaquinol + NAD+ (R02964, EC 1.6.5.2). Catalysed by NAD(P)H dehydrogenase (quinone): 107840395, 107844822, 107845703, 107852586, 107857531, 107859509, 107875484, 124897856.
  Phylloquinol <=> Phylloquinone. Phylloquinone + NADH + H+ <=> Phylloquinol + NAD+ (R03816, EC 1.6.5.2). Catalysed by NAD(P)H dehydrogenase (quinone): 107840395, 107844822, 107845703, 107852586, 107857531, 107859509, 107875484, 124897856.
  L-Glutamate <=> 2-Oxoglutarate. 2 L-Glutamate + NAD+ <=> L-Glutamine + 2-Oxoglutarate + NADH + H+ (R00093, EC 1.4.1.14). Catalysed by glutamate synthase (NADH): 107855963.
  2-Oxoglutarate <=> Succinyl-CoA. 2-Oxoglutarate + CoA + NAD+ <=> Succinyl-CoA + CO2 + NADH + H+ (R08549, EC 1.2.1.105). Catalysed by 2-oxoglutarate dehydrogenase E1 component: 107853311, 107870252; dihydrolipoyl dehydrogenase: 107839682, 107850225, 107871206, 107871223; 2-oxoglutarate dehydrogenase E2 component (dihydrolipoamide succinyltransferase): 107853074, 107878742.
  L-Glutamate <=> L-Glutamyl 5-phosphate. ATP + L-Glutamate <=> ADP + L-Glutamyl 5-phosphate (R00239, EC 2.7.2.11). Catalysed by delta-1-pyrroline-5-carboxylate synthetase: 107838979, 107873263.
  L-Glutamate <=> N-Acetyl-L-glutamate. Acetyl-CoA + L-Glutamate <=> CoA + N-Acetyl-L-glutamate (R00259, EC 2.3.1.1). Catalysed by glutamate N-acetyltransferase / amino-acid N-acetyltransferase: 107842968; amino-acid N-acetyltransferase: 107860178, 107868013.
  N-Acetyl-L-glutamate <=> N-Acetyl-L-glutamate 5-phosphate. ATP + N-Acetyl-L-glutamate <=> ADP + N-Acetyl-L-glutamate 5-phosphate (R02649, EC 2.7.2.8). Catalysed by acetylglutamate kinase: 107851063.
  Uroporphyrinogen I <=> Coproporphyrinogen I. Uroporphyrinogen I <=> Coproporphyrinogen I + 4 CO2 (R04972, EC 4.1.1.37). Catalysed by uroporphyrinogen decarboxylase: 107845519, 107875768.
  Coproporphyrinogen III <=> Coproporphyrin III. Coproporphyrinogen III + 3 Oxygen <=> Coproporphyrin III + 3 Hydrogen peroxide (R04178, EC 1.3.3.15). Catalysed by protoporphyrinogen/coproporphyrinogen III oxidase: 107840071, 107868496.
  Protoporphyrin <=> Magnesium protoporphyrin. ATP + Protoporphyrin + Magnesium cation + H2O <=> ADP + Orthophosphate + Magnesium protoporphyrin + 2 H+ (R03877, EC 6.6.1.1). Catalysed by magnesium chelatase subunit H: 107870073; magnesium chelatase subunit D: 107870054; magnesium chelatase subunit I: 107845383.
  Magnesium protoporphyrin <=> Magnesium protoporphyrin monomethyl ester. S-Adenosyl-L-methionine + Magnesium protoporphyrin <=> S-Adenosyl-L-homocysteine + Magnesium protoporphyrin monomethyl ester (R04237, EC 2.1.1.11). Catalysed by magnesium-protoporphyrin O-methyltransferase: 107862118.
  Magnesium protoporphyrin monomethyl ester <=> 13(1)-Hydroxy-magnesium-protoporphyrin IX 13-monomethyl ester. Magnesium protoporphyrin monomethyl ester + NADPH + H+ + Oxygen <=> 13(1)-Hydroxy-magnesium-protoporphyrin IX 13-monomethyl ester + NADP+ + H2O (R06265, EC 1.14.13.81). Catalysed by magnesium-protoporphyrin IX monomethyl ester (oxidative) cyclase: 107844048.
  13(1)-Hydroxy-magnesium-protoporphyrin IX 13-monomethyl ester <=> 13(1)-Oxo-magnesium-protoporphyrin IX 13-monomethyl ester. 13(1)-Hydroxy-magnesium-protoporphyrin IX 13-monomethyl ester + NADPH + H+ + Oxygen <=> 13(1)-Oxo-magnesium-protoporphyrin IX 13-monomethyl ester + NADP+ + 2 H2O (R06266, EC 1.14.13.81). Catalysed by magnesium-protoporphyrin IX monomethyl ester (oxidative) cyclase: 107844048.
  13(1)-Oxo-magnesium-protoporphyrin IX 13-monomethyl ester <=> Divinylprotochlorophyllide. 13(1)-Oxo-magnesium-protoporphyrin IX 13-monomethyl ester + NADPH + H+ + Oxygen <=> Divinylprotochlorophyllide + NADP+ + 2 H2O (R06267, EC 1.14.13.81). Catalysed by magnesium-protoporphyrin IX monomethyl ester (oxidative) cyclase: 107844048.
  Heme <=> Heme O. Heme + H2O + trans,trans-Farnesyl diphosphate <=> Heme O + Diphosphate (R07411, EC 2.5.1.141). Catalysed by heme o synthase: 107844092.
  Heme O <=> Heme A. Heme O + H2O + 2 Acceptor <=> Heme A + 2 Reduced acceptor (R07412, EC 1.17.99.9). Catalysed by heme a synthase: 107851663.
  Heme <=> Biliverdin. Heme + 6 Reduced ferredoxin + 3 Oxygen + 6 H+ <=> Biliverdin + Fe2+ + CO + 6 Oxidized ferredoxin + 3 H2O (R11579, EC 1.14.15.20). Catalysed by heme oxygenase (biliverdin-producing, ferredoxin): 107840774, 107841147, 107877462.
  3-Phospho-D-glycerate <=> 3-Phospho-D-glyceroyl phosphate. ATP + 3-Phospho-D-glycerate <=> ADP + 3-Phospho-D-glyceroyl phosphate (R01512, EC 2.7.2.3). Catalysed by phosphoglycerate kinase: 107843118, 107878881, 107878882.
  3-Phospho-D-glycerate <=> 3-Phosphonooxypyruvate. 3-Phospho-D-glycerate + NAD+ <=> 3-Phosphonooxypyruvate + NADH + H+ (R01513, EC 1.1.1.95). Catalysed by D-3-phosphoglycerate dehydrogenase / 2-oxoglutarate reductase: 107845837, 107861619, 107862602.
  L-Serine <=> Pyruvate. L-Serine <=> Pyruvate + Ammonia (R00220, EC 4.3.1.19). Catalysed by threonine dehydratase: 107841728, 107843606, 107843646.
  L-Serine <=> O-Phospho-L-serine. O-Phospho-L-serine + H2O <=> L-Serine + Orthophosphate (R00582, EC 3.1.3.3). Catalysed by phosphoserine phosphatase: 107875507.
  O-Phospho-L-serine <=> 3-Phosphonooxypyruvate. O-Phospho-L-serine + 2-Oxoglutarate <=> 3-Phosphonooxypyruvate + L-Glutamate (R04173, EC 2.6.1.52). Catalysed by phosphoserine aminotransferase: 107858266.
  L-Cystathionine <=> L-Homocysteine. L-Cystathionine + H2O <=> L-Homocysteine + Ammonia + Pyruvate (R01286, EC 4.4.1.13). Catalysed by cysteine-S-conjugate beta-lyase: 107843872.
  2-(2'-Methylthio)ethylmalic acid <=> 3-(2'-Methylthio)ethylmalic acid (R08620, EC 4.2.1.170). Catalysed by 3-isopropylmalate/(R)-2-methylmalate dehydratase large subunit: 107864577, 107868440, 124893901.
  2-Oxo-5-methylthiopentanoic acid <=> Homomethionine. 2-Oxo-5-methylthiopentanoic acid + L-Amino acid <=> Homomethionine + 2-Oxo acid (R08622, EC 2.6.1.-). Catalysed by branched-chain amino acid aminotransferase: 107851037, 107860159, 107867296.
  4-Methylthiobutylthiohydroximate <=> 3-Methylthiopropyl-desulfoglucosinolate. 4-Methylthiobutylthiohydroximate + UDP-glucose <=> 3-Methylthiopropyl-desulfoglucosinolate + UDP (R08668, EC 2.4.1.195). Catalysed by N-hydroxythioamide S-beta-glucosyltransferase: 107846543.
  L-Homocysteine <=> L-Methionine. 5-Methyltetrahydropteroyltri-L-glutamate + L-Homocysteine <=> Tetrahydropteroyltri-L-glutamate + L-Methionine (R04405, EC 2.1.1.14). Catalysed by 5-methyltetrahydropteroyltriglutamate--homocysteine methyltransferase: 107854537, 107875906, 124890239.
  L-Homocysteine <=> L-Methionine. S-Methyl-L-methionine + L-Homocysteine <=> 2 L-Methionine (R11063, EC 2.1.1.10). Catalysed by homocysteine S-methyltransferase: 107842464, 107864144.
  2-Phospho-D-glycerate <=> Phosphoenolpyruvate. 2-Phospho-D-glycerate <=> Phosphoenolpyruvate + H2O (R00658, EC 4.2.1.11). Catalysed by enolase 1/2/3: 107843197, 107862371, 107875499.
  2-Phospho-D-glycerate <=> 3-Phospho-D-glycerate (R01518, EC 5.4.2.11, 5.4.2.12). Catalysed by 2,3-bisphosphoglycerate-dependent phosphoglycerate mutase: 107851030, 107867550; 2,3-bisphosphoglycerate-independent phosphoglycerate mutase: 107878039; 2,3-bisphosphoglycerate-dependent phosphoglycerate mutase: 107858671.
  Ammonia <=> L-Glutamine. L-Glutamine + H2O <=> L-Glutamate + Ammonia (R00256, EC 6.3.5.5). Catalysed by carbamoyl-phosphate synthase large subunit: 107875422; carbamoyl-phosphate synthase small subunit: 107840967, 107862278.
  L-Proline <=> (S)-1-Pyrroline-5-carboxylate. L-Proline + NAD+ <=> (S)-1-Pyrroline-5-carboxylate + NADH + H+ (R01248, EC 1.5.1.2). Catalysed by pyrroline-5-carboxylate reductase: 107858927.
  L-Proline <=> (S)-1-Pyrroline-5-carboxylate. L-Proline + NADP+ <=> (S)-1-Pyrroline-5-carboxylate + NADPH + H+ (R01251, EC 1.5.1.2). Catalysed by pyrroline-5-carboxylate reductase: 107858927.
  L-Proline <=> (S)-1-Pyrroline-5-carboxylate. L-Proline + Quinone <=> (S)-1-Pyrroline-5-carboxylate + Hydroquinone (R01253, EC 1.5.5.2). Catalysed by proline dehydrogenase: 107855488, 107855493.
  ATP + Glycerol <=> ADP + sn-Glycerol 3-phosphate (R00847, EC 2.7.1.30). Catalysed by glycerol kinase: 107862040.
  Links sn-Glycerol 3-phosphate and Glycerol. sn-Glycerol 3-phosphate + H2O <=> Glycerol + Orthophosphate (R00841, EC 3.1.3.21). Catalysed by (DL)-glycerol-3-phosphatase: 107845974.
  ADP <=> ATP. ATP + H2O <=> ADP + Orthophosphate (R00086, EC 3.6.1.15, 3.6.1.5). Catalysed by apyrase: 107847332; nucleoside-triphosphatase: 107868242; apyrase: 107846688, 107849793, 107850302, 107851131, 107851132.
  Links 1-Acylglycerol and Glycerol. 1-Acylglycerol + H2O <=> Glycerol + Fatty acid (R01351, EC 3.1.1.23). Catalysed by acylglycerol lipase: 107857043, 107858306, 107859041, 107862846.
  Links D-Glyceraldehyde and D-Glycerate. D-Glyceraldehyde + NAD+ + H2O <=> D-Glycerate + NADH + H+ (R01752, EC 1.2.1.3). Catalysed by aldehyde dehydrogenase (NAD+): 107848079, 107859921, 107860628, 107862407, 107873002; aldehyde dehydrogenase family 7 member A1: 107861672.
  Links Triacylglycerol and 1,2-Diacyl-sn-glycerol. Triacylglycerol + H2O <=> 1,2-Diacyl-sn-glycerol + Fatty acid (R02250, EC 3.1.1.3). Catalysed by TAG lipase / steryl ester hydrolase / phospholipase A2 / LPA acyltransferase: 107843863, 107843908.
  1,2-Diacyl-sn-glycerol <=> Phosphatidate. Phosphatidate + H2O <=> 1,2-Diacyl-sn-glycerol + Orthophosphate (R02239, EC 3.1.3.4). Catalysed by phosphatidate phosphatase LPIN: 107842615, 107842944, 107843515, 107867147, 107867148; diacylglycerol diphosphate phosphatase / phosphatidate phosphatase: 107856742, 107856750, 107856751, 107860088, 107872465.
  Phosphatidylserine <=> Phosphatidylethanolamine. Phosphatidylserine <=> Phosphatidylethanolamine + CO2 (R02055, EC 4.1.1.65). Catalysed by phosphatidylserine decarboxylase: 107840011, 107872943.
  Phosphatidylethanolamine <=> Phosphatidate. Phosphatidylethanolamine + H2O <=> Ethanolamine + Phosphatidate (R02051, EC 3.1.4.4). Catalysed by phospholipase D1/2: 107839653, 107839907, 107842330, 107847709, 107852337, 107852341, 107859829, 107861743, 107861953, 107866274, 107866834, 107872649, 107876031, 107879269; phospholipase D3/4: 107839137.
  Phosphatidate <=> CDP-diacylglycerol. CTP + Phosphatidate <=> Diphosphate + CDP-diacylglycerol (R01799, EC 2.7.7.41). Catalysed by phosphatidate cytidylyltransferase: 107860797, 107864626, 107868461, 107878753.
  Phosphatidylcholine <=> Phosphatidate. Phosphatidylcholine + H2O <=> Phosphatidate + Choline (R01310, EC 3.1.4.4). Catalysed by phospholipase D1/2: 107839653, 107839907, 107842330, 107847709, 107852337, 107852341, 107859829, 107861743, 107861953, 107866274, 107866834, 107872649, 107876031, 107879269; phospholipase D3/4: 107839137.
  Phosphatidate <=> 1-Acyl-sn-glycerol 3-phosphate. Phosphatidate + CoA <=> 1-Acyl-sn-glycerol 3-phosphate + Acyl-CoA (R02241, EC 2.3.1.51). Catalysed by 1-acyl-sn-glycerol-3-phosphate acyltransferase: 107877611; lysocardiolipin and lysophospholipid acyltransferase: 107840389, 107867060; lysophospholipid acyltransferase: 107849715, 107865980; lysophosphatidic acid acyltransferase / lysophosphatidylinositol acyltransferase: 107843925, 107847786, 107863748; TAG lipase / steryl ester hydrolase / phospholipase A2 / LPA acyltransferase: 107843863, 107843908.
  Phosphatidylcholine <=> 1,2-Diacyl-sn-glycerol. Phosphatidylcholine + H2O <=> 1,2-Diacyl-sn-glycerol + Choline phosphate (R01312, EC 3.1.4.3). Catalysed by phospholipase C: 107863938, 107875252, 124897132.
  1,2-Diacyl-sn-glycerol <=> Phosphatidate. ATP + 1,2-Diacyl-sn-glycerol <=> ADP + Phosphatidate (R02240, EC 2.7.1.107). Catalysed by diacylglycerol kinase (ATP): 107845505, 107851383, 107855115, 107856789, 107857605, 107862289, 107877514.
  Links 1,2-Diacyl-sn-glycerol and Triacylglycerol. Phospholipid + 1,2-Diacyl-sn-glycerol <=> Lysophospholipid + Triacylglycerol (R05333, EC 2.3.1.158). Catalysed by phospholipid:diacylglycerol acyltransferase: 107848184, 107861698, 107874787, 107875629, 107877860.
  Links Triacylglycerol and 1,2-Diacyl-sn-glycerol. Triacylglycerol + CoA <=> 1,2-Diacyl-sn-glycerol + Acyl-CoA (R02251, EC 2.3.1.20). Catalysed by diacylglycerol O-acyltransferase 1: 107840924, 107877877; diacylglycerol O-acyltransferase 2, plant: 107858867; diacylglycerol O-acyltransferase 3, plant: 107850590; diacylglycerol/phytol O-acyltransferase: 107839492.
  Links 1,2-Diacyl-sn-glycerol and Sulfoquinovosyldiacylglycerol. UDP-6-sulfoquinovose + 1,2-Diacyl-sn-glycerol <=> Sulfoquinovosyldiacylglycerol + UDP (R06867). Catalysed by sulfoquinovosyltransferase: 107842773, 107852913.
  Phosphatidylcholine <=> (9Z,12Z,15Z)-Octadecatrienoic acid. Phosphatidylcholine + H2O <=> 1-Acyl-sn-glycero-3-phosphocholine + (9Z,12Z,15Z)-Octadecatrienoic acid (R07859, EC 3.1.1.4). Catalysed by secretory phospholipase A2: 107877999; TAG lipase / steryl ester hydrolase / phospholipase A2 / LPA acyltransferase: 107843863, 107843908.
  Phosphatidylcholine <=> (9Z,12Z,15Z)-Octadecatrienoic acid. Phosphatidylcholine + H2O <=> 2-Acyl-sn-glycero-3-phosphocholine + (9Z,12Z,15Z)-Octadecatrienoic acid (R07860, EC 3.1.1.32). Catalysed by phospholipase A1: 107860688, 107872153, 107872154; phospholipase A1: 107850651, 107858943.
  Phosphatidylethanolamine <=> 1,2-Diacyl-sn-glycerol. Phosphatidylethanolamine + H2O <=> 1,2-Diacyl-sn-glycerol + Ethanolamine phosphate (R02052, EC 3.1.4.3, 3.1.4.62). Catalysed by phospholipase C: 107863938, 107875252, 124897132; ceramide phosphoethanolamine synthase / phosphatidylethanolamine phospholipase C: 107842870.
  Phosphatidyl-N-methylethanolamine <=> Phosphatidyl-N-dimethylethanolamine. S-Adenosyl-L-methionine + Phosphatidyl-N-methylethanolamine <=> S-Adenosyl-L-homocysteine + Phosphatidyl-N-dimethylethanolamine (R03424, EC 2.1.1.71). Catalysed by phosphatidyl-N-methylethanolamine N-methyltransferase: 107876013.
  Phosphatidyl-N-dimethylethanolamine <=> Phosphatidylcholine. S-Adenosyl-L-methionine + Phosphatidyl-N-dimethylethanolamine <=> S-Adenosyl-L-homocysteine + Phosphatidylcholine (R01320, EC 2.1.1.71). Catalysed by phosphatidyl-N-methylethanolamine N-methyltransferase: 107876013.
  Phosphatidylethanolamine <=> 1,2-Diacyl-sn-glycerol. CDP-ethanolamine + 1,2-Diacyl-sn-glycerol <=> CMP + Phosphatidylethanolamine (R02057, EC 2.7.8.1). Catalysed by ethanolaminephosphotransferase: 107847585.
  Phosphatidylserine <=> Phosphatidylethanolamine. Phosphatidylethanolamine + L-Serine <=> Phosphatidylserine + Ethanolamine (R07376, EC 2.7.8.29). Catalysed by phosphatidylserine synthase 2: 107854102, 107870662.
  ADP <=> ATP. ATP + NDP <=> ADP + Nucleoside triphosphate (R00331, EC 2.7.4.6). Catalysed by nucleoside-diphosphate kinase: 107844632, 107855296, 107857425, 107862709, 107872152, 107875867.
  L-Ornithine <=> L-Glutamate 5-semialdehyde. L-Ornithine + 2-Oxoglutarate <=> L-Glutamate 5-semialdehyde + L-Glutamate (R00667, EC 2.6.1.13). Catalysed by ornithine--oxo-acid transaminase: 107838812.
  L-Glutamate 5-semialdehyde <=> L-Glutamyl 5-phosphate. L-Glutamate 5-semialdehyde + Orthophosphate + NADP+ <=> L-Glutamyl 5-phosphate + NADPH + H+ (R03313, EC 1.2.1.41). Catalysed by delta-1-pyrroline-5-carboxylate synthetase: 107838979, 107873263.
  N-Acetyl-L-glutamate 5-semialdehyde <=> N-Acetyl-L-glutamate 5-phosphate. N-Acetyl-L-glutamate 5-semialdehyde + Orthophosphate + NADP+ <=> N-Acetyl-L-glutamate 5-phosphate + NADPH + H+ (R03443, EC 1.2.1.38). Catalysed by N-acetyl-gamma-glutamyl-phosphate reductase: 107840325.
  L-Ornithine <=> Putrescine. L-Ornithine <=> Putrescine + CO2 (R00670, EC 4.1.1.17). Catalysed by ornithine decarboxylase: 107862816, 107866039, 107866830.
  Putrescine <=> N-Methylputrescine. S-Adenosyl-L-methionine + Putrescine <=> S-Adenosyl-L-homocysteine + N-Methylputrescine (R01153, EC 2.1.1.53). Catalysed by putrescine N-methyltransferase: 107853101, 107857261.
  N-Methylputrescine <=> 1-Methylpyrrolinium. N-Methylputrescine + Oxygen + H+ <=> 1-Methylpyrrolinium + Hydrogen peroxide + Ammonia (R04027, EC 1.4.3.21). Catalysed by primary-amine oxidase: 107847449, 107854966, 107865519, 107866377, 107866475, 107868486, 107875894.
  S-Adenosylmethioninamine + Putrescine <=> Spermidine. S-Adenosylmethioninamine + Putrescine <=> 5'-Methylthioadenosine + Spermidine (R01920, EC 2.5.1.16). Catalysed by spermidine synthase: 107847831, 107855970.
  sn-Glycerol 3-phosphate <=> Glycerone phosphate. sn-Glycerol 3-phosphate + NAD+ <=> Glycerone phosphate + NADH + H+ (R00842, EC 1.1.1.8). Catalysed by glycerol-3-phosphate dehydrogenase (NAD+): 107854912, 107858830, 107870033, 107873315.
  sn-Glycerol 3-phosphate <=> Glycerone phosphate. sn-Glycerol 3-phosphate + FAD <=> Glycerone phosphate + FADH2 (R00848, EC 1.1.5.3). Catalysed by glycerol-3-phosphate dehydrogenase: 107850902.
  sn-Glycerol 3-phosphate <=> 1-Acyl-sn-glycerol 3-phosphate. sn-Glycerol 3-phosphate + Acyl-CoA <=> 1-Acyl-sn-glycerol 3-phosphate + CoA (R00851, EC 2.3.1.15). Catalysed by glycerol-3-phosphate O-acyltransferase 3/4: 107840627, 107855326; glycerol-3-phosphate acyltransferase: 107839197, 107842762, 107872293, 107878499.
  sn-Glycerol 3-phosphate <=> 2-Acyl-sn-glycerol 3-phosphate. sn-Glycerol 3-phosphate + Acyl-CoA <=> 2-Acyl-sn-glycerol 3-phosphate + CoA (R06872, EC 2.3.1.198). Catalysed by glycerol-3-phosphate acyltransferase: 107839197, 107842762, 107872293, 107878499.
  D-Ribulose 5-phosphate <=> D-Xylulose 5-phosphate (R01529, EC 5.1.3.1). Catalysed by ribulose-phosphate 3-epimerase: 107848114, 107862261.
  4-Hydroxy-3-polyprenylbenzoate <=> 3,4-Dihydroxy-5-polyprenylbenzoate. 4-Hydroxy-3-polyprenylbenzoate + 2 Reduced [2Fe-2S] ferredoxin + Oxygen + 2 H+ <=> 3,4-Dihydroxy-5-polyprenylbenzoate + 2 Oxidized [2Fe-2S] ferredoxin + H2O (R08770, EC 1.14.15.45). Catalysed by 4-hydroxy-3-polyprenylbenzoate 5-hydroxylase / 2-methoxy-6-polyprenylphenol 4-hydroxylase: 107864271.
  3,4-Dihydroxy-5-polyprenylbenzoate <=> 3-Methoxy-4-hydroxy-5-polyprenylbenzoate. 3,4-Dihydroxy-5-polyprenylbenzoate + S-Adenosyl-L-methionine <=> 3-Methoxy-4-hydroxy-5-polyprenylbenzoate + S-Adenosyl-L-homocysteine (R08771, EC 2.1.1.114). Catalysed by polyprenyldihydroxybenzoate methyltransferase / 3-demethylubiquinol 3-O-methyltransferase: 107878470.
  3-Methoxy-4-hydroxy-5-polyprenylbenzoate <=> 2-Polyprenyl-6-methoxyphenol. 3-Methoxy-4-hydroxy-5-polyprenylbenzoate <=> 2-Polyprenyl-6-methoxyphenol + CO2 (R08772, EC 4.1.1.130). Catalysed by 4-hydroxy-3-methoxy-5-polyprenylbenzoate decarboxylase: 107848246.
  2-Polyprenyl-6-methoxyphenol <=> 2-Polyprenyl-6-methoxy-1,4-benzoquinone. 2-Polyprenyl-6-methoxyphenol + Oxygen <=> 2-Polyprenyl-6-methoxy-1,4-benzoquinone + H2O (R08773, EC 1.14.13.-). Catalysed by 4-hydroxy-3-polyprenylbenzoate 5-hydroxylase / 2-methoxy-6-polyprenylphenol 4-hydroxylase: 107864271.
  2-Polyprenyl-6-methoxy-1,4-benzoquinone <=> 2-Polyprenyl-3-methyl-6-methoxy-1,4-benzoquinone. 2-Polyprenyl-6-methoxy-1,4-benzoquinone + S-Adenosyl-L-methionine <=> 2-Polyprenyl-3-methyl-6-methoxy-1,4-benzoquinone + S-Adenosyl-L-homocysteine (R08774). Catalysed by 2-methoxy-6-polyprenyl-1,4-benzoquinol methylase: 107848299.
  2-Polyprenyl-3-methyl-5-hydroxy-6-methoxy-1,4-benzoquinone <=> Ubiquinone. 2-Polyprenyl-3-methyl-5-hydroxy-6-methoxy-1,4-benzoquinone + S-Adenosyl-L-methionine <=> Ubiquinone + S-Adenosyl-L-homocysteine (R08781, EC 2.1.1.64). Catalysed by polyprenyldihydroxybenzoate methyltransferase / 3-demethylubiquinol 3-O-methyltransferase: 107878470.
  Indolylmethylthiohydroximate <=> Indolylmethyl-desulfoglucosinolate. Indolylmethylthiohydroximate + UDP-glucose <=> Indolylmethyl-desulfoglucosinolate + UDP (R08164, EC 2.4.1.195). Catalysed by N-hydroxythioamide S-beta-glucosyltransferase: 107846543.
  D-Fructose 6-phosphate <=> D-Fructose 1,6-bisphosphate. ATP + D-Fructose 6-phosphate <=> ADP + D-Fructose 1,6-bisphosphate (R00756, EC 2.7.1.11). Catalysed by 6-phosphofructokinase 1: 107838898, 107850324, 107851138, 107863539, 107870082, 107870147, 107878064, 124888484.
  D-Fructose 1,6-bisphosphate <=> Glycerone phosphate + D-Glyceraldehyde 3-phosphate (R01068, EC 4.1.2.13). Catalysed by fructose-bisphosphate aldolase, class I: 107840477, 107843644, 107844273, 107847685, 107853384, 107858551, 107859905, 107878843.
  D-Glyceraldehyde 3-phosphate <=> Glycerone phosphate (R01015, EC 5.3.1.1). Catalysed by triosephosphate isomerase (TIM): 107840530, 107870207, 107873504.
  D-Glyceraldehyde 3-phosphate <=> 3-Phospho-D-glyceroyl phosphate. D-Glyceraldehyde 3-phosphate + Orthophosphate + NAD+ <=> 3-Phospho-D-glyceroyl phosphate + NADH + H+ (R01061, EC 1.2.1.12). Catalysed by glyceraldehyde 3-phosphate dehydrogenase (phosphorylating): 107845282, 107848523, 107852742, 107862704, 107875869.
  D-Glyceraldehyde 3-phosphate + D-Fructose 6-phosphate <=> D-Erythrose 4-phosphate + D-Xylulose 5-phosphate. D-Fructose 6-phosphate + D-Glyceraldehyde 3-phosphate <=> D-Erythrose 4-phosphate + D-Xylulose 5-phosphate (R01067, EC 2.2.1.1). Catalysed by transketolase: 107857557, 107870592.
  D-Glyceraldehyde 3-phosphate + Sedoheptulose 7-phosphate <=> D-Xylulose 5-phosphate + D-Ribose 5-phosphate. Sedoheptulose 7-phosphate + D-Glyceraldehyde 3-phosphate <=> D-Ribose 5-phosphate + D-Xylulose 5-phosphate (R01641, EC 2.2.1.1). Catalysed by transketolase: 107857557, 107870592.
  D-Ribose 5-phosphate <=> 5-Phospho-alpha-D-ribose 1-diphosphate. ATP + D-Ribose 5-phosphate <=> AMP + 5-Phospho-alpha-D-ribose 1-diphosphate (R01049, EC 2.7.6.1). Catalysed by ribose-phosphate pyrophosphokinase: 107845402, 107869222, 107872898.
  D-Ribose 5-phosphate <=> D-Ribulose 5-phosphate (R01056, EC 5.3.1.6). Catalysed by ribose 5-phosphate isomerase A: 107839432, 107848158, 107859004, 107870760, 124885111.
  D-Glyceraldehyde 3-phosphate + Sedoheptulose 7-phosphate <=> D-Erythrose 4-phosphate + D-Fructose 6-phosphate. Sedoheptulose 7-phosphate + D-Glyceraldehyde 3-phosphate <=> D-Erythrose 4-phosphate + D-Fructose 6-phosphate (R08575, EC 2.2.1.2). Catalysed by transaldolase: 107853880, 107867333.
  D-Fructose 6-phosphate <=> D-Fructose 1,6-bisphosphate. D-Fructose 1,6-bisphosphate + H2O <=> D-Fructose 6-phosphate + Orthophosphate (R00762, EC 3.1.3.11). Catalysed by fructose-1,6-bisphosphatase I: 107840104, 107842812, 107845980, 107850669, 107867663.
  D-Fructose 6-phosphate <=> D-Fructose 1,6-bisphosphate. Diphosphate + D-Fructose 6-phosphate <=> Orthophosphate + D-Fructose 1,6-bisphosphate (R00764, EC 2.7.1.90). Catalysed by diphosphate-dependent phosphofructokinase: 107851137, 107859631, 107866750, 107878178.
  2-Oxoadipate <=> Glutaryl-CoA. 2-Oxoadipate + CoA + NAD+ <=> Glutaryl-CoA + CO2 + NADH + H+ (R01933, EC 1.2.1.-). Catalysed by dihydrolipoyl dehydrogenase: 107839682, 107850225, 107871206, 107871223; 2-oxoglutarate dehydrogenase E2 component (dihydrolipoamide succinyltransferase): 107853074, 107878742.
  L-2-Aminoadipate 6-semialdehyde <=> N6-(L-1,3-Dicarboxypropyl)-L-lysine. N6-(L-1,3-Dicarboxypropyl)-L-lysine + NAD+ + H2O <=> L-Glutamate + L-2-Aminoadipate 6-semialdehyde + NADH + H+ (R02313, EC 1.5.1.9). Catalysed by alpha-aminoadipic semialdehyde synthase: 107877934.
  N6-(L-1,3-Dicarboxypropyl)-L-lysine <=> L-Lysine. N6-(L-1,3-Dicarboxypropyl)-L-lysine + NADP+ + H2O <=> L-Lysine + 2-Oxoglutarate + NADPH + H+ (R00716, EC 1.5.1.8). Catalysed by alpha-aminoadipic semialdehyde synthase: 107877934.
  L-2-Aminoadipate <=> L-2-Aminoadipate 6-semialdehyde. L-2-Aminoadipate 6-semialdehyde + NAD+ + H2O <=> L-2-Aminoadipate + NADH + H+ (R03102, EC 1.2.1.31). Catalysed by aldehyde dehydrogenase family 7 member A1: 107861672.
  L-2-Aminoadipate <=> L-2-Aminoadipate 6-semialdehyde. L-2-Aminoadipate 6-semialdehyde + NADP+ + H2O <=> L-2-Aminoadipate + NADPH + H+ (R03103, EC 1.2.1.31). Catalysed by aldehyde dehydrogenase family 7 member A1: 107861672.
  Indole <=> L-Tryptophan. L-Serine + Indole <=> L-Tryptophan + H2O (R00674, EC 4.2.1.20). Catalysed by tryptophan synthase alpha chain: 107839528, 124894888; tryptophan synthase beta chain: 107845489, 107845682, 107856308; tryptophan synthase beta chain: 107850964.
  S-Adenosyl-L-methionine <=> S-Adenosylmethioninamine. S-Adenosyl-L-methionine + H+ <=> S-Adenosylmethioninamine + CO2 (R00178, EC 4.1.1.50). Catalysed by S-adenosylmethionine decarboxylase: 107855483, 107856554, 107874933, 124885412.
  Gibberellin A9 <=> Gibberellin A51. Gibberellin A9 + 2-Oxoglutarate + Oxygen <=> Gibberellin A51 + Succinate + CO2 (R06337, EC 1.14.11.13). Catalysed by gibberellin 2beta-dioxygenase: 107840383, 107845836, 107845864, 107852017, 107852040, 107857264, 107859548, 107861129, 107872347, 107872656, 107875467, 124900117.
  Gibberellin A51 <=> Gibberellin A51-catabolite (R06343, EC 1.14.11.13). Catalysed by gibberellin 2beta-dioxygenase: 107840383, 107845836, 107845864, 107852017, 107852040, 107857264, 107859548, 107861129, 107872347, 107872656, 107875467, 124900117.
  L-Arginine <=> Urea + L-Ornithine. L-Arginine + H2O <=> L-Ornithine + Urea (R00551, EC 3.5.3.1). Catalysed by arginase: 107873005.
  L-Arginine <=> Agmatine. L-Arginine <=> Agmatine + CO2 (R00566, EC 4.1.1.19). Catalysed by arginine decarboxylase: 107840486.
  Agmatine <=> N-Carbamoylputrescine. Agmatine + H2O <=> N-Carbamoylputrescine + Ammonia (R01416, EC 3.5.3.12). Catalysed by agmatine deiminase: 107850940.
  Isocitrate <=> 2-Oxoglutarate. Isocitrate + NAD+ <=> 2-Oxoglutarate + CO2 + NADH + H+ (R00709, EC 1.1.1.41). Catalysed by isocitrate dehydrogenase (NAD+): 107854067, 107859795, 107859969, 107860083.
  Isocitrate <=> Oxalosuccinate. Isocitrate + NADP+ <=> Oxalosuccinate + NADPH + H+ (R01899, EC 1.1.1.42). Catalysed by isocitrate dehydrogenase: 107851123, 107860662, 107863838, 107878768, 107880057, 124885531.
  Oxalosuccinate <=> 2-Oxoglutarate. Oxalosuccinate <=> 2-Oxoglutarate + CO2 (R00268, EC 1.1.1.42). Catalysed by isocitrate dehydrogenase: 107851123, 107860662, 107863838, 107878768, 107880057, 124885531.
  (S)-Malate <=> Fumarate. (S)-Malate <=> Fumarate + H2O (R01082, EC 4.2.1.2). Catalysed by fumarate hydratase, class II: 107855132, 107864063.
  D-Glucose 1-phosphate <=> ADP-glucose. ADP-glucose + H2O <=> AMP + D-Glucose 1-phosphate (R00951, EC 3.6.1.21). Catalysed by ADP-sugar diphosphatase: 107866998.
  D-Glucose 1-phosphate <=> alpha-D-Glucose 6-phosphate (R00959, EC 5.4.2.2). Catalysed by phosphoglucomutase: 107843130, 107863363, 107867403.
  alpha-D-Glucose 6-phosphate <=> beta-D-Glucose 6-phosphate (R02739, EC 5.1.3.15, 5.3.1.9). Catalysed by glucose-6-phosphate 1-epimerase: 107839269, 107845740, 107855325, 107858824, 107859988, 107877951; glucose-6-phosphate isomerase: 107863463, 107867385.
  beta-D-Glucose 6-phosphate <=> D-Glucono-1,5-lactone 6-phosphate. beta-D-Glucose 6-phosphate + NADP+ <=> D-Glucono-1,5-lactone 6-phosphate + NADPH + H+ (R02736, EC 1.1.1.363, 1.1.1.49). Catalysed by glucose-6-phosphate 1-dehydrogenase: 107860735, 107868504, 107871175, 107878100.
  D-Glucono-1,5-lactone 6-phosphate <=> 6-Phospho-D-gluconate. D-Glucono-1,5-lactone 6-phosphate + H2O <=> 6-Phospho-D-gluconate (R02035, EC 3.1.1.31). Catalysed by 6-phosphogluconolactonase: 107847434, 107863060.
  6-Phospho-D-gluconate <=> D-Ribulose 5-phosphate. 6-Phospho-D-gluconate + NADP+ <=> D-Ribulose 5-phosphate + CO2 + NADPH + H+ (R01528, EC 1.1.1.44). Catalysed by 6-phosphogluconate dehydrogenase: 107850704, 107852749.
  6-Phospho-D-gluconate <=> D-Ribulose 5-phosphate. 6-Phospho-D-gluconate + NAD+ <=> D-Ribulose 5-phosphate + CO2 + NADH + H+ (R10221, EC 1.1.1.343). Catalysed by 6-phosphogluconate dehydrogenase: 107850704, 107852749.
  beta-D-Glucose 6-phosphate <=> D-Glucono-1,5-lactone 6-phosphate. beta-D-Glucose 6-phosphate + NAD+ <=> D-Glucono-1,5-lactone 6-phosphate + NADH + H+ (R10907, EC 1.1.1.363). Catalysed by glucose-6-phosphate 1-dehydrogenase: 107860735, 107868504, 107871175, 107878100.
  alpha-D-Glucose 6-phosphate <=> beta-D-Fructose 6-phosphate (R02740, EC 5.3.1.9). Catalysed by glucose-6-phosphate isomerase: 107863463, 107867385.
  alpha-D-Glucose 6-phosphate <=> D-Fructose 6-phosphate (R13199, EC 5.3.1.9). Catalysed by glucose-6-phosphate isomerase: 107863463, 107867385.
  D-Glucose 1-phosphate <=> D-Glucose 6-phosphate (R08639, EC 5.4.2.2). Catalysed by phosphoglucomutase: 107843130, 107863363, 107867403.
  D-Glucose 6-phosphate <=> D-Glucose. ATP + D-Glucose <=> ADP + D-Glucose 6-phosphate (R00299, EC 2.7.1.1). Catalysed by hexokinase: 107840969, 107848321, 107860142, 107861787, 107866897, 107876107.
  D-Gluconic acid <=> 6-Phospho-D-gluconate. ATP + D-Gluconic acid <=> ADP + 6-Phospho-D-gluconate (R01737, EC 2.7.1.12). Catalysed by gluconokinase: 107844927.
  D-Glucose 6-phosphate <=> D-Fructose 6-phosphate (R00771, EC 5.3.1.9). Catalysed by glucose-6-phosphate isomerase: 107863463, 107867385.
  D-Glucose 6-phosphate <=> 1D-myo-Inositol 3-phosphate (R07324, EC 5.5.1.4). Catalysed by myo-inositol-1-phosphate synthase: 107850683, 107870994.
  1D-myo-Inositol 3-phosphate <=> myo-Inositol. 1D-myo-Inositol 3-phosphate + H2O <=> myo-Inositol + Orthophosphate (R01187, EC 3.1.3.25). Catalysed by myo-inositol-1(or 4)-monophosphatase: 107858915; inositol-phosphate phosphatase / L-galactose 1-phosphate phosphatase: 107851391, 107870111; inositol-phosphate phosphatase / L-galactose 1-phosphate phosphatase / histidinol-phosphatase: 107840437.
  1D-myo-Inositol 3-phosphate <=> myo-Inositol. ATP + myo-Inositol <=> ADP + 1D-myo-Inositol 3-phosphate (R07279, EC 2.7.1.64). Catalysed by 1D-myo-inositol 3-kinase: 107875475.
  Starch <=> D-Glucose 1-phosphate. Starch + Orthophosphate <=> Amylose + D-Glucose 1-phosphate (R02111, EC 2.4.1.1). Catalysed by glycogen phosphorylase: 107842585, 107847630, 107859350, 107867882; 4-alpha-glucanotransferase: 107850686, 107858464.
  Starch <=> Maltose + Dextrin. Starch <=> Dextrin + Maltose (R02112, EC 3.2.1.1, 3.2.1.2). Catalysed by alpha-amylase: 107847384, 107857885, 107866823, 107867836, 107867838; beta-amylase: 107839183, 107849925, 107863891, 107864541, 107869091, 107870177, 107878266.
  Maltodextrin <=> Maltose. Maltodextrin + H2O <=> Maltose (R11262, EC 3.2.1.1, 3.2.1.2). Catalysed by alpha-amylase: 107847384, 107857885, 107866823, 107867836, 107867838; beta-amylase: 107839183, 107849925, 107863891, 107864541, 107869091, 107870177, 107878266.
  alpha,alpha-Trehalose <=> D-Glucose. alpha,alpha-Trehalose + H2O <=> 2 D-Glucose (R00010, EC 3.2.1.28). Catalysed by alpha,alpha-trehalase: 107863832, 107863840.
  Naringenin <=> Eriodictyol. Naringenin + [Reduced NADPH---hemoprotein reductase] + Oxygen <=> Eriodictyol + [Oxidized NADPH---hemoprotein reductase] + H2O (R02442, EC 1.14.14.81, 1.14.14.82). Catalysed by flavonoid 3'-monooxygenase: 107862334; flavonoid 3',5'-hydroxylase: 107847144, 107848667.
  Eriodictyol <=> Taxifolin. Eriodictyol + 2-Oxoglutarate + Oxygen <=> Taxifolin + Succinate + CO2 (R03640, EC 1.14.11.9). Catalysed by naringenin 3-dioxygenase: 107859880.
  Taxifolin <=> Quercetin. Taxifolin + 2-Oxoglutarate + Oxygen <=> Quercetin + Succinate + CO2 + H2O (R02160, EC 1.14.20.6). Catalysed by flavonol synthase: 107843086, 107869735.
  Isoquercitrin <=> Rutin. Isoquercitrin + UDP-L-rhamnose <=> Rutin + UDP (R04900, EC 2.4.1.159). Catalysed by flavonol-3-O-glucoside L-rhamnosyltransferase: 107861697.
  Quercetin <=> Myricetin. Quercetin + [Reduced NADPH---hemoprotein reductase] + Oxygen <=> Myricetin + [Oxidized NADPH---hemoprotein reductase] + H2O (R10258, EC 1.14.14.81). Catalysed by flavonoid 3',5'-hydroxylase: 107847144, 107848667.
  Taxifolin <=> Dihydromyricetin. Taxifolin + [Reduced NADPH---hemoprotein reductase] + Oxygen <=> Dihydromyricetin + [Oxidized NADPH---hemoprotein reductase] + H2O (R03639, EC 1.14.14.81). Catalysed by flavonoid 3',5'-hydroxylase: 107847144, 107848667.
  Dihydromyricetin <=> Myricetin. Dihydromyricetin + 2-Oxoglutarate + Oxygen <=> Myricetin + Succinate + CO2 + H2O (R06539, EC 1.14.20.6). Catalysed by flavonol synthase: 107843086, 107869735.
  Eriodictyol <=> Pentahydroxyflavanone. Eriodictyol + [Reduced NADPH---hemoprotein reductase] + Oxygen <=> Pentahydroxyflavanone + [Oxidized NADPH---hemoprotein reductase] + H2O (R04902, EC 1.14.14.81). Catalysed by flavonoid 3',5'-hydroxylase: 107847144, 107848667.
  Pentahydroxyflavanone <=> Dihydromyricetin. Pentahydroxyflavanone + 2-Oxoglutarate + Oxygen <=> Dihydromyricetin + Succinate + CO2 (R05039, EC 1.14.11.9). Catalysed by naringenin 3-dioxygenase: 107859880.
